D-galactosamine and N-acetyl-D-galactosamine degradation in an organism or community that the file does not name
Subsystem of 1_base (AuReMe/MeneVal), a genome-scale metabolic model of an organism or community that the file does not name. It holds 4 reactions and 9 genes.

1. N-acetylglucosamine-6-phosphate deacetylase
   H2O + N-acetyl-D-galactosamine 6-phosphate → D-galactosamine 6-phosphate + acetate  (cytosol)
   Genes: (c0752) or (c3892)

2. Putative tagatose-6-phosphate ketose/aldose isomerase
   D-galactosamine 6-phosphate + H2O → D-tagatofuranose 6-phosphate + ammonium  (cytosol)
   Genes: c3893

3. Putative tagatose 6-phosphate kinase agaZ
   D-tagatofuranose 6-phosphate + ATP → H+ + D-tagatofuranose 1,6-bisphosphate + ADP  (cytosol)
   Genes: (c3887) or (c2620)

4. Tagatose-bisphosphate aldolase gatY
   D-tagatofuranose 1,6-bisphosphate → D-glyceraldehyde 3-phosphate + glycerone phosphate  (cytosol)
   Genes: (c2621 and c4018) or (c3887) or (c2620) or (c3894) or (c4018) or (c4827) or (c2621)

Genes: c0752, c3892, c3893, c2621, c4018, c3887, c2620, c3894, c4827